beta-Lactam resistance - Streptococcus pneumoniae G54 (serotype 19F)
KEGG pathway spx01501
Organism: Streptococcus pneumoniae G54 (serotype 19F) (Prokaryotes > Bacteria > Bacilli > Streptococcus)
Derived from the reference map by orthology, which does not show that the pathway is active here.
Class: Human Diseases > Drug resistance: antimicrobial

Interactions and regulation (reference wiring, genes placed by orthology)
- Key: -> activation, -| inhibition, => induced expression, =| repressed expression, --- binding, -+- dissociation, ..> indirect effect, -/- lost interaction, ... state change.
- SPG_0010 [ampC] -| beta-Lactam antibiotics
- beta-Lactam antibiotics -| SPG_0334 [mrcA]; SPG_2036 [pbp1b]; SPG_1925 [pbp2A]; SPG_1582 [pbp2B]; pbp2X
- beta-Lactam antibiotics -> aliA group (aliA, SPG_1454 [oppA], SPG_1778 [oppA], SPG_1777 [oppB], SPG_1776 [oppC], SPG_1775 [oppD], SPG_1774 [oppF]) (indirect effect)

Genes
- SPG_0010: conserved hypothetical protein [K01467; EC 3.5.2.6]
- aliA (SPG_0332): ABC transporter substrate-binding protein - oligopeptide transport [K15580]
- SPG_1454: oligopeptide ABC transporter, oligopeptide-binding protein [K15580]
- SPG_1778: ABC transporter, substrate binding protein [K15580]
- SPG_1777: ABC transporter, permease protein [K15581]
- SPG_1776: ABC transporter, permease protein [K15582]
- SPG_1775: ABC transporter, ATP-binding protein [K15583]
- SPG_1774: ABC transporter, ATP-binding protein [K10823]
- SPG_0334: penicillin-binding protein 1A [K05366; EC 2.4.99.28, 3.4.16.4]
- SPG_2036: penicillin-binding protein 1B [K03693]
- SPG_1925: penicillin-binding protein 2A [K12555; EC 2.4.99.28, 3.4.16.4]
- SPG_1582: penicillin-binding protein 2B [K00687]
- pbp2X (SPG_0305): penicillin-binding protein 2X [K12556]
